One subsystem of KBase model GCF_000014885.1, a genome-scale metabolic model of Shewanella piezotolerans WP3: 18 reactions and 20 genes.
The model file names no subsystems; reactions are grouped by the subsystem or pathway that their identifiers have in BiGG, VMH, KEGG or MetaCyc, so a group may be only a fragment of its pathway.

reaction | equation | compartment | EC | gene rule | PMID
L-Tyrosine:2-oxoglutarate aminotransferase | 2-Oxoglutarate + L-Tyrosine <-> L-Glutamate + p-hydroxyphenylpyruvate | cytosol | 2.6.1.1, 2.6.1.5, 2.6.1.57 | (SWP_RS11655 and SWP_RS08325 and SWP_RS21605 and SWP_RS16255 and SWP_RS11195) or SWP_RS11655 or SWP_RS13465 | -
4-Hydroxyphenylpyruvate:oxygen oxidoreductase (hydroxylating,decarboxylating) | O2 + p-hydroxyphenylpyruvate <-> CO2 + Homogentisate | cytosol | 1.13.11.27 | SWP_RS12935 | -
chorismate pyruvate-lyase (4-hydroxybenzoate-forming) | Chorismate -> Pyruvate + 4-Hydroxybenzoate | cytosol | 4.1.3.40 | SWP_RS22325 | -
solanesyl-diphosphate:4-hydroxybenzoate nonaprenyltransferase | 4-Hydroxybenzoate + Solanesyl diphosphate <-> PPi + H+ + Nonaprenyl-4-hydroxybenzoate | cytosol | 2.5.1.39 | SWP_RS20885 | -
all-trans-octaprenyl-diphosphate:4-hydroxybenzoate 3-octaprenyltransferase | 4-Hydroxybenzoate + Farnesylfarnesylgeraniol -> PPi + H+ + 3-Octaprenyl-4-hydroxybenzoate | cytosol | 2.5.1.-, 2.5.1.39 | SWP_RS20885 | -
3-octaprenyl-4-hydroxybenzoate carboxy-lyase | H+ + 3-Octaprenyl-4-hydroxybenzoate -> CO2 + 2-Octaprenylphenol | cytosol | 4.1.1.- | SWP_RS20670 or SWP_RS19620 | -
rxn03394 | NADPH + O2 + H+ + 2-Octaprenylphenol -> H2O + NADP + 2-Octaprenyl-6-hydroxyphenol | cytosol | 1.14.13.- | SWP_RS02060 | -
S-adenosyl-L-methionine:3-(all-trans-octaprenyl)benzene-1,2-diol 2-O-methyltransferase | S-Adenosyl-L-methionine + 2-Octaprenyl-6-hydroxyphenol <-> S-Adenosyl-homocysteine + H+ + 2-Octaprenyl-6-methoxyphenol | cytosol | 2.1.1.222 | SWP_RS11175 | -
3-demethylubiquinone-9 3-o-methyltransferase | S-Adenosyl-L-methionine + 2-Octaprenyl-3-methyl-5-hydroxy-6-methoxy-1,4-benzoquinone <-> S-Adenosyl-homocysteine + H+ + Ubiquinone-8 | cytosol | 2.1.1.64 | SWP_RS11175 | -
Chorismate hydroxymutase | Chorismate <-> Isochorismate | cytosol | 5.4.4.2, 5.4.99.6 | SWP_RS22000 | -
2-succinyl-5-enolpyruvyl-6-hydroxy-3-cyclohexene-1-carboxylate synthase | 2-Oxoglutarate + H+ + Isochorismate -> CO2 + 2-Succinyl-5-enolpyruvyl-6-hydroxy-3-cyclohexene-1-carboxylate | cytosol | 2.2.1.9 | SWP_RS21275 | -
2-succinyl-6-hydroxy-2,4-cyclohexadiene-1-carboxylate synthase | 2-Succinyl-5-enolpyruvyl-6-hydroxy-3-cyclohexene-1-carboxylate -> Pyruvate + SHCHC | cytosol | 4.2.99.20 | SWP_RS21280 | -
(1R,6R)-6-hydroxy-2-succinylcyclohexa-2,4-diene-1-carboxylate hydrolyase (2-succinylbenzoate-forming) | SHCHC -> H2O + Succinylbenzoate | cytosol | 4.2.1.113 | SWP_RS21285 | -
O-Succinylbenzoate:CoA ligase (AMP-forming) | ATP + CoA + Succinylbenzoate -> PPi + AMP + H+ + Succinylbenzoyl-CoA | cytosol | 6.2.1.26 | SWP_RS21290 | -
O-Succinylbenzoyl-CoA 1,4-dihydroxy-2-naphthoate-lyase | Succinylbenzoyl-CoA -> CoA + 1-4-Dihydroxy-2-naphthoate | cytosol | 4.1.3.36 | SWP_RS22805 | -
4-(2-carboxyphenyl)-4-oxobutanoyl-CoA dehydratase (cyclizing) | H+ + Succinylbenzoyl-CoA -> H2O + 1,4-Dihydroxy-2-naphthoyl-CoA | cytosol | 4.1.3.36 | SWP_RS22805 | -
rxn03397_c0 | S-Adenosyl-L-methionine + 2-Octaprenyl-6-methoxy-1,4-benzoquinone -> S-Adenosyl-homocysteine + H+ + 2-Octaprenyl-3-methyl-6-methoxy-1,4-benzoquinone | cytosol | 2.1.1.201 | - | -
2-Octaprenyl-3-methyl-6-methoxy-1,4-benzoquinone ,NADPH2:oxygen oxidoreductase | NADPH + O2 + H+ + 2-Octaprenyl-3-methyl-6-methoxy-1,4-benzoquinone -> H2O + NADP + 2-Octaprenyl-3-methyl-5-hydroxy-6-methoxy-1,4-benzoquinone | cytosol | 1.14.13.- | SWP_RS17425 | -

Genes: SWP_RS22805, SWP_RS11175, SWP_RS20885, SWP_RS21280, SWP_RS11655, SWP_RS08325, SWP_RS21605, SWP_RS16255, SWP_RS11195, SWP_RS13465, SWP_RS22325, SWP_RS17425, SWP_RS12935, SWP_RS20670, SWP_RS19620, SWP_RS21275, SWP_RS02060, SWP_RS21290, SWP_RS22000, SWP_RS21285

Subsystem: Ubiquinone and other terpenoid-quinone biosynthesis